A KEGG organism pathway
Organism: Pseudoalteromonas tunicata (Prokaryotes > Bacteria > other Gammaproteobacteria > Pseudoalteromonas)
Projected from a reference pathway through KEGG orthologs, so not all of it need apply to this organism.

Reaction sequence 1
1) ADP => dADP. dADP + Thioredoxin disulfide + H2O <=> Thioredoxin + ADP (R02017, EC 1.17.4.1). Catalysed by ribonucleoside-diphosphate reductase alpha chain: nrdA (PTUN_a2131); ribonucleoside-diphosphate reductase beta chain: nrdB (PTUN_a2133).
2) dADP <=> dATP. ATP + dADP <=> ADP + dATP (R01137, EC 2.7.4.6). Catalysed by nucleoside-diphosphate kinase: ndk (PTUN_a3577).
3) New starting compound: GDP => dGDP. dGDP + Thioredoxin disulfide + H2O <=> GDP + Thioredoxin (R02019, EC 1.17.4.1). Catalysed by ribonucleoside-diphosphate reductase alpha chain: nrdA; ribonucleoside-diphosphate reductase beta chain: nrdB.
4) dGDP <=> dGTP. ATP + dGDP <=> ADP + dGTP (R01857, EC 2.7.4.6). Catalysed by nucleoside-diphosphate kinase: ndk.
5) New starting compound: CDP => dCDP. dCDP + Thioredoxin disulfide + H2O <=> Thioredoxin + CDP (R02024, EC 1.17.4.1). Catalysed by ribonucleoside-diphosphate reductase alpha chain: nrdA; ribonucleoside-diphosphate reductase beta chain: nrdB.
6) dCDP <=> dCTP. ATP + dCDP <=> ADP + dCTP (R02326, EC 2.7.4.6). Catalysed by nucleoside-diphosphate kinase: ndk.
7) New starting compound: UDP <=> dUDP. dUDP + Thioredoxin disulfide + H2O <=> Thioredoxin + UDP (R02018, EC 1.17.4.1). Catalysed by ribonucleoside-diphosphate reductase alpha chain: nrdA; ribonucleoside-diphosphate reductase beta chain: nrdB.
8) dUDP <=> dUTP. ATP + dUDP <=> ADP + dUTP (R02331, EC 2.7.4.6). Catalysed by nucleoside-diphosphate kinase: ndk.

Reaction sequence 2
1) IMP => Xanthosine 5'-phosphate. IMP + NAD+ + H2O <=> Xanthosine 5'-phosphate + NADH + H+ (R01130, EC 1.1.1.205). Catalysed by IMP dehydrogenase: guaB (PTUN_a3364).
2) Xanthosine 5'-phosphate => GMP. ATP + Xanthosine 5'-phosphate + Ammonia <=> AMP + Diphosphate + GMP (R01230, EC 6.3.5.2). Catalysed by GMP synthase (glutamine-hydrolysing): guaA (PTUN_a3363). Alternatively: ATP + Xanthosine 5'-phosphate + L-Glutamine + H2O <=> AMP + Diphosphate + GMP + L-Glutamate (R01231, EC 6.3.5.2). Catalysed by GMP synthase (glutamine-hydrolysing): guaA.
3) GMP <=> GDP. ATP + GMP <=> ADP + GDP (R00332, EC 2.7.4.8). Catalysed by guanylate kinase: gmk (PTUN_a3854).
4) GDP <=> GTP. ATP + GDP <=> ADP + GTP (R00330, EC 2.7.4.6). Catalysed by nucleoside-diphosphate kinase: ndk.

Reaction sequence 3
1) UMP <=> UDP. ATP + UMP <=> ADP + UDP (R00158, EC 2.7.4.22). Catalysed by uridylate kinase: pyrH (PTUN_a2979).
2) UDP <=> UTP. ATP + UDP <=> ADP + UTP (R00156, EC 2.7.4.6). Catalysed by nucleoside-diphosphate kinase: ndk.
3) UTP => CTP. ATP + UTP + Ammonia <=> ADP + Orthophosphate + CTP (R00571, EC 6.3.4.2). Catalysed by CTP synthase: pyrG (PTUN_a3208). Alternatively: ATP + UTP + L-Glutamine + H2O <=> ADP + Orthophosphate + CTP + L-Glutamate (R00573, EC 6.3.4.2). Catalysed by CTP synthase: pyrG.
4) CTP <=> CDP. ATP + CDP <=> ADP + CTP (R00570, EC 2.7.4.6). Catalysed by nucleoside-diphosphate kinase: ndk.

Reaction sequence 4
1) IMP => N6-(1,2-Dicarboxyethyl)-AMP. GTP + IMP + L-Aspartate <=> GDP + Orthophosphate + N6-(1,2-Dicarboxyethyl)-AMP (R01135, EC 6.3.4.4). Catalysed by adenylosuccinate synthase: purA (PTUN_a0698).
2) N6-(1,2-Dicarboxyethyl)-AMP => AMP. N6-(1,2-Dicarboxyethyl)-AMP <=> Fumarate + AMP (R01083, EC 4.3.2.2). Catalysed by adenylosuccinate lyase: purB (PTUN_a1922).
3) AMP <=> ADP. ATP + AMP <=> 2 ADP (R00127, EC 2.7.4.3). Catalysed by adenylate kinase: adk (PTUN_a2864).
4) ADP <=> ATP. ATP + NDP <=> ADP + Nucleoside triphosphate (R00331, EC 2.7.4.6). Catalysed by nucleoside-diphosphate kinase: ndk.

Reaction sequence 5 (genes listed for only part of it)
1) UDP <=> dUDP. Reaction R02018 (nrdA, nrdB), as in step 7 of reaction sequence 1.
2) dUDP <=> dUTP. Reaction R02331 (ndk), as in step 8 of reaction sequence 1.
3) dUTP => dUMP. Reaction R02100. No gene is listed for this step.
4) dUMP => dTMP. dUMP + 5,10-Methylenetetrahydrofolate <=> Dihydrofolate + dTMP (R02101, EC 2.1.1.45). Catalysed by thymidylate synthase: thyA (PTUN_a3198).
5) dTMP => dTDP. ATP + dTMP <=> ADP + dTDP (R02094, EC 2.7.4.9). Catalysed by dTMP kinase: tmk (PTUN_a2497).
6) dTDP <=> dTTP. ATP + dTDP <=> ADP + dTTP (R02093, EC 2.7.4.6). Catalysed by nucleoside-diphosphate kinase: ndk.

Reaction sequence 6 (genes listed for only part of it)
1) AMP => IMP. Reaction R00181. No gene is listed for this step.
2) IMP => Inosine. IMP + H2O <=> Inosine + Orthophosphate (R01126, EC 3.1.3.5, 3.1.3.-). Catalysed by 5'/3'-nucleotidase: surE (PTUN_a3377); 5'-nucleotidase / UDP-sugar diphosphatase: ushA (PTUN_b0580); GMP/IMP 5'-nucleotidase: PTUN_a4019.
3) From the substrate of step 1: AMP => Adenosine. AMP + H2O <=> Adenosine + Orthophosphate (R00183, EC 3.1.3.5). Catalysed by 5'/3'-nucleotidase: surE; 5'-nucleotidase / UDP-sugar diphosphatase: ushA.
4) Adenosine => Inosine. Adenosine + H2O <=> Inosine + Ammonia (R01560, EC 3.5.4.4). Catalysed by adenosine deaminase: add (PTUN_a0091); purine-nucleoside/S-methyl-5'-thioadenosine phosphorylase / adenosine deaminase: yfiH (PTUN_a2993).
5) Inosine <=> Hypoxanthine. Inosine + Orthophosphate <=> Hypoxanthine + alpha-D-Ribose 1-phosphate (R01863, EC 2.4.2.1). Catalysed by purine-nucleoside phosphorylase: deoD (PTUN_b0524); purine-nucleoside/S-methyl-5'-thioadenosine phosphorylase / adenosine deaminase: yfiH; purine/pyrimidine-nucleoside phosphorylase: PTUN_a2555.
6) Hypoxanthine => Xanthine. Reaction R01768 or R01769. No gene is listed for this step.
7) Xanthine => Urate. Reaction R02103 or R02107. No gene is listed for this step.

Reaction sequence 7 (genes listed for only part of it)
1) GMP => Guanosine. GMP + H2O <=> Guanosine + Orthophosphate (R01227, EC 3.1.3.5, 3.1.3.-). Catalysed by 5'/3'-nucleotidase: surE; 5'-nucleotidase / UDP-sugar diphosphatase: ushA; GMP/IMP 5'-nucleotidase: PTUN_a4019.
2) Guanosine <=> Guanine. Guanosine + Orthophosphate <=> Guanine + alpha-D-Ribose 1-phosphate (R02147, EC 2.4.2.1). Catalysed by purine-nucleoside phosphorylase: deoD; purine-nucleoside/S-methyl-5'-thioadenosine phosphorylase / adenosine deaminase: yfiH; purine/pyrimidine-nucleoside phosphorylase: PTUN_a2555.
3) Guanine => Xanthine. Reaction R01676. No gene is listed for this step.
4) Xanthine => Urate. Reaction R02103 or R02107. No gene is listed for this step.

Further reactions
- AMP => Adenine. AMP + H2O <=> Adenine + D-Ribose 5-phosphate (R00182, EC 3.2.2.4). Catalysed by pyrimidine/purine-5'-nucleotide nucleosidase: PTUN_b0819.
- Adenine <=> AMP. AMP + Diphosphate <=> Adenine + 5-Phospho-alpha-D-ribose 1-diphosphate (R00190, EC 2.4.2.7). Catalysed by adenine phosphoribosyltransferase: apt (PTUN_a2870).
- dGTP => Deoxyguanosine. dGTP + H2O <=> Deoxyguanosine + Triphosphate (R01856, EC 3.1.5.1). Catalysed by dGTPase: dgt (PTUN_a2575).
- dGMP => Deoxyguanosine. dGMP + H2O <=> Deoxyguanosine + Orthophosphate (R01968, EC 3.1.3.5). Catalysed by 5'/3'-nucleotidase: surE; 5'-nucleotidase / UDP-sugar diphosphatase: ushA.
- Deoxyguanosine <=> Guanine. Deoxyguanosine + Orthophosphate <=> Guanine + 2-Deoxy-D-ribose 1-phosphate (R01969, EC 2.4.2.1). Catalysed by purine-nucleoside phosphorylase: deoD.
- dGMP <=> dGDP. ATP + dGMP <=> ADP + dGDP (R02090, EC 2.7.4.8). Catalysed by guanylate kinase: gmk.
- CMP => Cytosine. CMP + H2O <=> Cytosine + D-Ribose 5-phosphate (R00510, EC 3.2.2.10). Catalysed by pyrimidine/purine-5'-nucleotide nucleosidase: PTUN_b0819.
- Uracil => UMP. UMP + Diphosphate <=> Uracil + 5-Phospho-alpha-D-ribose 1-diphosphate (R00966, EC 2.4.2.9). Catalysed by uracil phosphoribosyltransferase: upp (PTUN_a1910).
- UMP => Uridine. UMP + H2O <=> Uridine + Orthophosphate (R00963, EC 3.1.3.5, 3.1.3.-). Catalysed by 5'/3'-nucleotidase: surE; pyrimidine 5'-nucleotidase: PTUN_a1664; 5'-nucleotidase / UDP-sugar diphosphatase: ushA.
- Uridine => UMP. ATP + Uridine <=> ADP + UMP (R00964, EC 2.7.1.48). Catalysed by uridine kinase: udk (PTUN_b0527).
- UMP => Uracil. UMP + H2O <=> Uracil + D-Ribose 5-phosphate (R12955, EC 3.2.2.10). Catalysed by pyrimidine/purine-5'-nucleotide nucleosidase: PTUN_b0819.
- Uridine => UMP. GTP + Uridine <=> GDP + UMP (R00968, EC 2.7.1.48). Catalysed by uridine kinase: udk.
- Uridine <=> Uracil. Uridine + Orthophosphate <=> Uracil + alpha-D-Ribose 1-phosphate (R01876, EC 2.4.2.2, 2.4.2.3). Catalysed by uridine phosphorylase: udp (PTUN_b0677); purine/pyrimidine-nucleoside phosphorylase: PTUN_a2555.
- CMP => Cytidine. CMP + H2O <=> Cytidine + Orthophosphate (R00511, EC 3.1.3.5, 3.1.3.-). Catalysed by 5'/3'-nucleotidase: surE; pyrimidine 5'-nucleotidase: PTUN_a1664; 5'-nucleotidase / UDP-sugar diphosphatase: ushA.
- Cytidine => CMP. ATP + Cytidine <=> ADP + CMP (R00513, EC 2.7.1.48). Catalysed by uridine kinase: udk.
- CMP <=> CDP. ATP + CMP <=> ADP + CDP (R00512, EC 2.7.4.25). Catalysed by CMP/dCMP kinase: cmk (PTUN_a2123).
- Cytidine => CMP. GTP + Cytidine <=> GDP + CMP (R00517, EC 2.7.1.48). Catalysed by uridine kinase: udk.
- Cytidine => Uridine. Cytidine + H2O <=> Uridine + Ammonia (R01878, EC 3.5.4.5). Catalysed by cytidine deaminase: cdd (PTUN_b0675).
- Cytidine <=> Cytosine. Cytidine + Orthophosphate <=> Cytosine + alpha-D-Ribose 1-phosphate (R02296, EC 2.4.2.2). Catalysed by purine/pyrimidine-nucleoside phosphorylase: PTUN_a2555.
- dUMP => dUDP. ATP + dUMP <=> ADP + dUDP (R02098, EC 2.7.4.9). Catalysed by dTMP kinase: tmk.
- dUMP => Deoxyuridine. dUMP + H2O <=> Deoxyuridine + Orthophosphate (R02102, EC 3.1.3.5, 3.1.3.-). Catalysed by 5'/3'-nucleotidase: surE; pyrimidine 5'-nucleotidase: PTUN_a1664; 5'-nucleotidase / UDP-sugar diphosphatase: ushA.
- Deoxyuridine => dUMP. ATP + Deoxyuridine <=> ADP + dUMP (R02099, EC 2.7.1.21). Catalysed by thymidine kinase: tdk (PTUN_b0185).
- dCMP => Deoxycytidine. dCMP + H2O <=> Deoxycytidine + Orthophosphate (R01664, EC 3.1.3.5, 3.1.3.-). Catalysed by 5'/3'-nucleotidase: surE; pyrimidine 5'-nucleotidase: PTUN_a1664; 5'-nucleotidase / UDP-sugar diphosphatase: ushA.
- dCMP <=> dCDP. ATP + dCMP <=> ADP + dCDP (R01665, EC 2.7.4.25). Catalysed by CMP/dCMP kinase: cmk.
- Deoxycytidine => Deoxyuridine. Deoxycytidine + H2O <=> Deoxyuridine + Ammonia (R02485, EC 3.5.4.5). Catalysed by cytidine deaminase: cdd.
- dCTP => dUTP. dCTP + H2O <=> dUTP + Ammonia (R02325, EC 3.5.4.13). Catalysed by dCTP deaminase: dcd (PTUN_a1771).
- dTMP => Thymidine. dTMP + H2O <=> Thymidine + Orthophosphate (R01569, EC 3.1.3.5, 3.1.3.-). Catalysed by 5'/3'-nucleotidase: surE; pyrimidine 5'-nucleotidase: PTUN_a1664; 5'-nucleotidase / UDP-sugar diphosphatase: ushA.
- Thymidine => dTMP. ATP + Thymidine <=> ADP + dTMP (R01567, EC 2.7.1.21). Catalysed by thymidine kinase: tdk.
- dTMP => Thymine. dTMP + H2O <=> Thymine + 2-Deoxy-D-ribose 1-phosphate (R12956, EC 3.2.2.10). Catalysed by pyrimidine/purine-5'-nucleotide nucleosidase: PTUN_b0819.
- Thymidine <=> Thymine. Thymidine + Orthophosphate <=> Thymine + 2-Deoxy-D-ribose 1-phosphate (R01570, EC 2.4.2.2). Catalysed by purine/pyrimidine-nucleoside phosphorylase: PTUN_a2555.
- dTTP => dTMP. dTTP + H2O <=> dTMP + Diphosphate (R11323, EC 3.6.1.9, 3.6.1.-). Catalysed by nucleoside triphosphate diphosphatase: mazG (PTUN_a3209); nucleoside triphosphate pyrophosphatase: maf (PTUN_a0431).
- Inosine <=> IMP. ATP + Inosine <=> ADP + IMP (R01131, EC 2.7.1.73). Catalysed by inosine kinase: gsk (PTUN_a3695).
- Adenosine <=> Adenine. Adenosine + Orthophosphate <=> Adenine + alpha-D-Ribose 1-phosphate (R01561, EC 2.4.2.1). Catalysed by purine-nucleoside phosphorylase: deoD; purine-nucleoside/S-methyl-5'-thioadenosine phosphorylase / adenosine deaminase: yfiH; purine/pyrimidine-nucleoside phosphorylase: PTUN_a2555.
- Xanthosine 5'-phosphate => Xanthosine. Xanthosine 5'-phosphate + H2O <=> Xanthosine + Orthophosphate (R02719, EC 3.1.3.5). Catalysed by 5'/3'-nucleotidase: surE; 5'-nucleotidase / UDP-sugar diphosphatase: ushA.
- Xanthosine <=> Xanthine. Xanthosine + Orthophosphate <=> Xanthine + alpha-D-Ribose 1-phosphate (R02297, EC 2.4.2.1). Catalysed by purine-nucleoside phosphorylase: deoD; purine/pyrimidine-nucleoside phosphorylase: PTUN_a2555.
- ATP => AMP. ATP + H2O <=> AMP + Diphosphate (R00087, EC 3.6.1.9). Catalysed by nucleoside triphosphate diphosphatase: mazG.
- GTP => GMP. GTP + H2O <=> GMP + Diphosphate (R00426, EC 3.6.1.9). Catalysed by nucleoside triphosphate diphosphatase: mazG.
- UTP => UMP. UTP + H2O <=> UMP + Diphosphate (R00662, EC 3.6.1.9, 3.6.1.-). Catalysed by nucleoside triphosphate diphosphatase: mazG; nucleoside triphosphate pyrophosphatase: maf; UTP pyrophosphatase: PTUN_a2768.
- CTP => CMP. CTP + H2O <=> CMP + Diphosphate (R00515, EC 3.6.1.9, 3.6.1.-). Catalysed by nucleoside triphosphate diphosphatase: mazG; nucleoside triphosphate pyrophosphatase: maf.
- Guanosine <=> GMP. ATP + Guanosine <=> ADP + GMP (R01228, EC 2.7.1.73). Catalysed by inosine kinase: gsk.
- XTP => Xanthosine 5'-phosphate. XTP + H2O <=> Xanthosine 5'-phosphate + Diphosphate (R02720, EC 3.6.1.66). Catalysed by XTP/dITP diphosphohydrolase: rdgB (PTUN_a1018).
- dIDP <=> dITP. ATP + dIDP <=> ADP + dITP (R03530, EC 2.7.4.6). Catalysed by nucleoside-diphosphate kinase: ndk.
- dITP => 2'-Deoxyinosine 5'-phosphate. dITP + H2O <=> 2'-Deoxyinosine 5'-phosphate + Diphosphate (R03531, EC 3.6.1.66). Catalysed by XTP/dITP diphosphohydrolase: rdgB.
- 2'-Deoxyinosine 5'-phosphate => Deoxyinosine. 2'-Deoxyinosine 5'-phosphate + H2O <=> Deoxyinosine + Orthophosphate (R12958, EC 3.1.3.5). Catalysed by 5'/3'-nucleotidase: surE; 5'-nucleotidase / UDP-sugar diphosphatase: ushA.
- Deoxyinosine <=> Hypoxanthine. Deoxyinosine + Orthophosphate <=> Hypoxanthine + 2-Deoxy-D-ribose 1-phosphate (R02748, EC 2.4.2.1). Catalysed by purine-nucleoside phosphorylase: deoD.
- XTP => XDP. XTP + H2O <=> XDP + Orthophosphate (R12589, EC 3.6.1.73). Catalysed by inosine/xanthosine triphosphatase: PTUN_a1663.
- ITP => IDP. ITP + H2O <=> IDP + Orthophosphate (R00719, EC 3.6.1.73). Catalysed by inosine/xanthosine triphosphatase: PTUN_a1663.
- IDP <=> ITP. ATP + IDP <=> ADP + ITP (R00722, EC 2.7.4.6). Catalysed by nucleoside-diphosphate kinase: ndk.
- dAMP <=> dADP. ATP + dAMP <=> ADP + dADP (R01547, EC 2.7.4.3). Catalysed by adenylate kinase: adk.
- dAMP => Deoxyadenosine. dAMP + H2O <=> Deoxyadenosine + Orthophosphate (R02088, EC 3.1.3.5). Catalysed by 5'/3'-nucleotidase: surE; 5'-nucleotidase / UDP-sugar diphosphatase: ushA.
- Deoxyadenosine => Deoxyinosine. Deoxyadenosine + H2O <=> Deoxyinosine + Ammonia (R02556, EC 3.5.4.4). Catalysed by adenosine deaminase: add.
- Deoxyadenosine <=> Adenine. Deoxyadenosine + Orthophosphate <=> Adenine + 2-Deoxy-D-ribose 1-phosphate (R02557, EC 2.4.2.1). Catalysed by purine-nucleoside phosphorylase: deoD.

This pathway is Nucleotide metabolism - Pseudoalteromonas tunicata.
KEGG pathway ptu01232
Class: Pathway map

Modules complete in this genome
- Adenine ribonucleotide biosynthesis, IMP => ADP,ATP (M00049)
- Guanine ribonucleotide biosynthesis, IMP => GDP,GTP (M00050)
- Pyrimidine ribonucleotide biosynthesis, UMP => UDP/UTP,CDP/CTP (M00052)
- Deoxyribonucleotide biosynthesis, ADP/GDP/CDP/UDP => dATP/dGTP/dCTP/dUTP (M00053)
